AGORA2 Enterococcus faecium EnGen0376: Valine, leucine, and isoleucine metabolism
Organism: Enterococcus faecium EnGen0376
9 reactions and 6 genes.

reaction | equation | compartment | EC | gene rule | PMID
acetolactate synthase | H+ + 2 Pyruvate => (S)-2-Acetolactate + CO2 | cytosol | 2.2.1.6 | WP_002289620.1 | -
pyruvatethiamin diphosphate acetaldehydetransferase | H+ + Pyruvate + Thiamine diphosphate => CO2 + Hydroxy ethyl Thiamin diphosphate | cytosol | 2.2.1.6 | I576_RS10865 or (I576_RS13425 and I576_RS13430) or WP_002289620.1 | -
Isoleucine Transaminase | 2-Oxoglutarate + L-isoleucine <=> 3-methyl-2-oxopentanoate + L-glutamate | cytosol | 2.6.1.42 | 1138938.4.1254_18.peg | -
2-oxoisovalerate dehydrogenase (acylating; 3-methyl-2-oxopentanoate) | 3-methyl-2-oxopentanoate + CoA + NAD+ => 2-methylbutanoyl-CoA(4-) + CO2 + NADH | cytosol | 1.2.1.25 | - | -
Leucine Transaminase | 2-Oxoglutarate + L-leucine <=> 4-methyl-2-oxopentanoate + L-glutamate | cytosol | 2.6.1.42, 2.6.1.6, 2.6.1.67 | 1138938.4.1254_18.peg | -
2-oxoisovalerate dehydrogenase (acylating; 4-methyl-2-oxopentaoate) | 4-methyl-2-oxopentanoate + CoA + NAD+ <=> CO2 + Isovaleryl-CoA + NADH | cytosol | 1.2.1.25 | - | -
Valine Transaminase | 2-Oxoglutarate + L-valine <=> 3-methyl-2-oxobutanoate + L-glutamate | cytosol | 2.6.1.42, 2.6.1.6 | 1138938.4.1254_18.peg | -
Lipoamide synthase | S-Acetyldihydrolipoamide + Thiamine diphosphate => Hydroxy ethyl Thiamin diphosphate + lipoamide | cytosol | 1.2.4.1 | I576_RS13425 and I576_RS13430 | -
L-Valine carboxy-lyase | H+ + L-valine <=> CO2 + Isobutylamine | cytosol | - | E6A31_RS02680 | -